# Styrene degradation - Mycobacterium tuberculosis UT205
KEGG pathway mtd00643
Organism: Mycobacterium tuberculosis UT205 (Prokaryotes > Bacteria > Actinomycetota > Mycobacterium)
Projected from a reference pathway through KEGG orthologs, so not all of it need apply to this organism.
Class: Metabolism > Xenobiotics biodegradation and metabolism

Reactions:
* Acrylamide => Acrylic acid. Acrylic acid + Ammonia <=> Acrylamide + H2O (R05551, EC 3.5.1.4). Catalysed by amidase: amiB2 (UDA_1263), amiA2 (UDA_2363), UDA_3175, amiC (UDA_2888c), amiD (UDA_3375).
* 2-Phenylacetamide => Phenylacetic acid. 2-Phenylacetamide + H2O <=> Phenylacetic acid + Ammonia (R02540, EC 3.5.1.4). Catalysed by amidase: amiB2, amiA2, UDA_3175, amiC, amiD.

Compounds on the reference map, across all species:
Fumarate; Acetoacetate; (S)-Lactate; Acrylic acid; Homogentisate; 2-Hydroxy-2,4-pentadienoate; Phenylacetaldehyde; Lactoyl-CoA; Propenoyl-CoA; 4-Maleylacetoacetate; 4-Fumarylacetoacetate; Acrylamide; Acrylonitrile; 2-Phenylacetamide; 3-Hydroxyphenylacetate; 2-Hydroxyphenylacetate; Styrene; Styrene-cis-2,3-dihydrodiol; 3-Vinylcatechol; Phenylacetic acid; 2-Hydroxy-6-oxoocta-2,4,7-trienoate; Phenylacetonitrile; (Z)-Phenylacetaldehyde oxime; (S)-2-Phenyloxirane

Related pathways:
* Citrate cycle (TCA cycle); Phenylalanine metabolism; Benzoate degradation; Pyruvate metabolism; Propanoate metabolism
